One subsystem of AGORA2 Stenotrophomonas maltophilia R551 3, a genome-scale metabolic model of Stenotrophomonas maltophilia R551 3, version 2.01: 5 reactions and 4 genes.

- CMP-N-acetyl-beta-neuraminate(2-) + ganglioside GM1 <-> CMP + GD1b + H+ in the cytosol. GD1b synthase, encoded by SMAL_RS14725.
- N-Acetyl-D-galactosaminyl-1,4-beta-N-acetylneuraminyl-2,3-alpha-D- galactosyl-1,4-beta-D-glucosylceramide + CMP-N-acetyl-beta-neuraminate(2-) <-> CMP + GD2 + H+ in the cytosol. GD2 synthase, encoded by SMAL_RS14725.
- CMP-N-acetyl-beta-neuraminate(2-) + GT1a <-> CMP + GQ1 + H+ in the cytosol. GQ1 synthase, encoded by SMAL_RS14725.
- CMP-N-acetyl-beta-neuraminate(2-) + N-acetylneuraminosyl-D-galactosyl-N-acetyl-D-galactosaminyl-(N-acetylneuraminosyl)-D-galactosyl-D-glucosylceramide dianion <-> CMP + GT1b + H+ in the cytosol. GT1b synthase, encoded by SMAL_RS14725.
- GT1b + H2O -> N-acetylneuraminate + GD1b in the cytosol. Sialidase, Cytosol (Neu2), encoded by SMAL_RS12050 or SMAL_RS01730 or WP_012509848.1. MetaNetX MNXR85310.

Genes: SMAL_RS14725, SMAL_RS12050, SMAL_RS01730, WP_012509848.1

Subsystem: O-glycan degradation